KBase model GCF_001572725.1: genome-scale metabolic model of Serratia rubidaea

The model has 1515 reactions, 1266 metabolites and 1167 genes. Metabolites by compartment: cytosol 1109, extracellular space 157.
The model file names no subsystems; reactions are grouped by the subsystem or pathway that their identifiers have in BiGG, VMH, KEGG or MetaCyc, so a group may be only a fragment of its pathway.

Subsystems (reactions, genes):
- Reactions with no subsystem: 221, 224
- Exchange and demand reactions: 160, 0
- Glycerophospholipid metabolism: 111, 20
- Transport: 97, 112
- Purine metabolism: 68, 55
- Transport, Inner Membrane: 65, 104
- Pyrimidine metabolism: 62, 48
- Arginine and proline metabolism: 30, 33
- Glycine, serine and threonine metabolism: 27, 38
- Glycolysis / Gluconeogenesis: 23, 50
- Cysteine and methionine metabolism: 22, 23
- Porphyrin and chlorophyll metabolism: 22, 16
- Fatty acid biosynthesis: 21, 28
- Phenylalanine, tyrosine and tryptophan biosynthesis: 20, 27
- Lipopolysaccharide biosynthesis: 18, 15
- Pentose phosphate pathway: 18, 33
- Fatty acid elongation: 17, 7
- Ubiquinone and other terpenoid-quinone biosynthesis: 17, 23
- Alanine, aspartate and glutamate metabolism: 17, 25
- Nicotinate and nicotinamide metabolism: 17, 17
- Histidine metabolism: 16, 19
- Folate biosynthesis: 15, 14
- Oxidative Phosphorylation: 15, 49
- Inorganic Ion Transport and Metabolism: 14, 33
- Pentose and glucuronate interconversions: 14, 16
- Pyruvate metabolism: 13, 19
- Terpenoid backbone biosynthesis: 13, 9
- Vitamin B6 metabolism: 12, 12
- Pantothenate and CoA biosynthesis: 12, 12
- Amino sugar and nucleotide sugar metabolism: 12, 13
- Citrate cycle (TCA cycle): 11, 11
- Glyoxylate and dicarboxylate metabolism: 11, 24
- Galactose metabolism: 11, 12
- Tyrosine metabolism: 10, 9
- Lysine biosynthesis: 10, 7
- Lipopolysaccharide Biosynthesis / Recycling: 10, 2
- Riboflavin metabolism: 9, 6
- Valine, leucine and isoleucine biosynthesis: 9, 8
- Alternate Carbon Metabolism: 8, 7
- Propanoate metabolism: 8, 8
- Cofactor and Prosthetic Group Biosynthesis: 7, 8
- Peptidoglycan biosynthesis: 7, 4
- Starch and sucrose metabolism: 7, 8
- Streptomycin biosynthesis: 7, 10
- Phenylalanine metabolism: 7, 14
- Thiamine metabolism: 7, 6
- One carbon pool by folate: 7, 6
- Nitrogen metabolism: 7, 10
- Benzoate degradation: 7, 8
- Valine, leucine and isoleucine degradation: 7, 6
- Glutathione metabolism: 6, 14
- beta-Alanine metabolism: 5, 9
- Transport, extracellular: 5, 5
- Ascorbate and aldarate metabolism: 5, 3
- Inositol phosphate metabolism: 5, 6
- Sulfur metabolism: 5, 6
- Lysine degradation: 4, 3
- Fatty Acid Degradation: 4, 7
- Tryptophan metabolism: 4, 6
- Biotin metabolism: 4, 6
- Glycerolipid metabolism: 4, 19
- Methane metabolism: 3, 5
- Taurine and hypotaurine metabolism: 3, 3
- Transport, Vacuolar: 3, 2
- superpathway of chorismate metabolism: 3, 3
- Citric Acid Cycle: 3, 9
- D-Glutamine and D-glutamate metabolism: 3, 3
- Naphthalene degradation: 3, 1
- Biosynthesis of siderophore group nonribosomal peptides: 2, 4
- Cysteine Metabolism: 2, 3
- glycerol-3-phosphate to cytochrome bo oxidase electron transfer: 2, 3
- Lipid A-core biosynthesis (E. coli K-12): 2, 4
- Fructose and mannose metabolism: 2, 2
- Phosphonate and phosphinate metabolism: 2, 2
- Transport, Outer Membrane Porin: 2, 3
- catechol degradation to beta-ketoadipate: 2, 2
- Carbon fixation in photosynthetic organisms: 2, 7
- Aminobenzoate degradation: 2, 4
- Transport, periplasmatic: 2, 9
- adenosylcobalamin biosynthesis II (aerobic): 2, 2
- D-Alanine metabolism: 2, 2
- aerobic respiration I (cytochrome c): 2, 9
- long-chain fatty acid activation: 2, 3
- Valine, leucine, and isoleucine metabolism: 2, 3
- S-adenosyl-L-methionine cycle I: 1, 1
- superpathway of (Kdo)2-lipid A biosynthesis: 1, 1
- (aminomethyl)phosphonate degradation: 1, 1
- Methionine Metabolism: 1, 1
- Polycyclic aromatic hydrocarbon degradation: 1, 1
- spermine and spermidine degradation I: 1, 1
- Purine and Pyrimidine Biosynthesis: 1, 1
- Cyanoamino acid metabolism: 1, 3
- glycerol degradation I: 1, 1
- Butirosin and neomycin biosynthesis: 1, 1
- Teichoic acid biosynthesis: 1, 1
- superpathway of phospholipid biosynthesis I (bacteria): 1, 3
- Peptidoglycan Metabolism: 1, 1
- Lipoic acid metabolism: 1, 1
- superoxide radicals degradation: 1, 3
- TCA cycle VII (acetate-producers): 1, 1
- glucose and glucose-1-phosphate degradation: 1, 1
- Polyketide sugar unit biosynthesis: 1, 1
- Dioxin degradation: 1, 1
- Oxidoreduction of electron transfer metabolites: 1, 13
- rubber biosynthesis: 1, 1
- Alanine and Aspartate Metabolism: 1, 1
- glycerol degradation V: 1, 3
- heterolactic fermentation: 1, 1
- ATP biosynthesis: 1, 6
- Carbohydrates and related molecules: 1, 2
- Butanoate metabolism: 1, 3
- superpathway of methylglyoxal degradation: 1, 2
- ophiobolin F biosynthesis: 1, 1
- Synthesis and degradation of ketone bodies: 1, 1
- enterobacterial common antigen biosynthesis: 1, 2
- Quinone Biosynthesis: 1, 1
- Selenocompound metabolism: 1, 1
- L-methionine salvage from L-homocysteine: 1, 1
- pyruvate to cytochrome bo oxidase electron transfer: 1, 1
- Methionine and cysteine metabolism: 1, 1
- Carbon fixation pathways in prokaryotes: 1, 8
- superpathway of cytosolic glycolysis (plants), pyruvate dehydrogenase and TCA cycle: 1, 2
- Channel-type facilitator: 1, 3
- Styrene degradation: 1, 1
- trehalose biosynthesis I: 1, 1
- Inositol Metabolism: 1, 1
- Nucleotide Metabolism: 1, 1
- arsenic detoxification (mammals): 1, 1
- superpathway of histidine, purine, and pyrimidine biosynthesis: 1, 1
- Respiration: 1, 1
- sedoheptulose bisphosphate bypass: 1, 1
- pyruvate fermentation to ethanol II: 1, 2
- superpathway of purine nucleotides de novo biosynthesis II: 1, 1
- pentose phosphate pathway (oxidative branch) I: 1, 1
- Fatty acid activation: 1, 3
- Fatty acid synthesis: 1, 0
- L-leucine degradation I: 1, 0
- L-lysine biosynthesis I: 1, 0
- Lipids: 1, 0

Biomass reaction GramNegativeBiomass auto biomass: 35.5403 H2O + 40.1102 ATP + 0.00309647 NAD + 0.00309647 NADP + 0.00309647 CoA + 0.00309647 FAD + 0.00309647 Pyridoxal phosphate + 0.00309647 S-Adenosyl-L-methionine + 0.219088 L-Glutamate + 0.00309647 Heme + 0.00309647 Mn2+ + 0.50987 Glycine + 0.00309647 Zn2+ + 0.427934 L-Alanine + 0.135407 GTP + 0.285438 L-Lysine + 0.200831 L-Aspartate + 0.00309647 GSH + 0.00309647 Sulfate + 0.246697 L-Arginine + 0.0841036 CTP + 0.219088 L-Glutamine + 0.179456 L-Serine + 0.00309647 TPP + 0.00309647 Cu2+ + 0.127801 L-Methionine + 0.0908319 UTP + 0.00309647 Ca2+ + 0.0472019 L-Tryptophan + 0.154519 L-Phenylalanine + 0.120677 L-Tyrosine + 0.0761465 L-Cysteine + 0.00309647 Tetrahydrofolate + 0.00309647 Cl- + 0.375389 L-Leucine + 0.0130716 dATP + 0.00309647 Putrescine + 0.0792636 L-Histidine + 0.184355 L-Proline + 0.200831 L-Asparagine + 0.00309647 Co2+ + 0.352233 L-Valine + 0.211073 L-Threonine + 0.00309647 Calomide + 0.00309647 10-Formyltetrahydrofolate + 0.00309647 K+ + 0.00309647 Riboflavin + 0.0189667 dGTP + 0.00309647 Mg + 0.00309647 Spermidine + 0.241799 L-Isoleucine + 0.00309647 5-Methyltetrahydrofolate + 0.0189667 dCTP + 0.0130716 TTP + 0.00309647 Siroheme + 0.0250106 Bactoprenyl diphosphate + 0.00309647 Fe2+ + 0.00309647 fe3 + 0.00309647 ACP + 0.00309647 2-Demethylmenaquinone 8 + 0.0250106 core oligosaccharide lipid A + 0.00309647 Menaquinone 8 + 0.010648 phosphatidylethanolamine dioctadecanoyl + 0.010648 Phosphatidylglycerol dioctadecanoyl + 0.00309647 Ubiquinone-8 + 0.0250106 Peptidoglycan polymer (n subunits) + 0.010648 Diisoheptadecanoylphosphatidylethanolamine + 0.010648 Dianteisoheptadecanoylphosphatidylethanolamine + 0.010648 Diisoheptadecanoylphosphatidylglycerol + 0.010648 Dianteisoheptadecanoylphosphatidylglycerol + 0.010648 Stearoylcardiolipin (B. subtilis) + 0.010648 Isoheptadecanoylcardiolipin (B. subtilis) + 0.010648 Anteisoheptadecanoylcardiolipin (B. subtilis) + Protein biosynthesis + DNA replication + RNA transcription => 40 ADP + 39.9969 Phosphate + 0.484595 PPi + 40 H+ + 0.00309647 Dimethylbenzimidazole + 0.00309647 Cobinamide + Biomass + 0.00309647 apo-ACP + 0.0250106 Peptidoglycan polymer (n-1 subunits)